Arabidopsis (sysbiolux/ISB705MetabolicNetworkModeling): Brassinosteroid biosynthesis
Organism: Arabidopsis thaliana
16 reactions and 6 genes.
The model file names no subsystems; reactions are grouped by the subsystem or pathway that their identifiers have in BiGG, VMH, KEGG or MetaCyc, so a group may be only a fragment of its pathway.

1. DET2 (DE-ETIOLATED 2)
   Campest-4-en-3-one + NADPH → 5alpha-Campestan-3-one + NADP+  (cytosol)
   Genes: DET2

2. DWF4 (DWARF 4)
   5alpha-Campestan-3-one + NADPH + Oxygen_c → 22alpha-Hydroxy-5alpha-campestan-3-one + H2O_c + NADP+  (cytosol)
   Genes: DWF4

3. DWF4 (DWARF 4)
   6-Oxocampestanol + NADPH + Oxygen_c → Cathasterone + H2O_c + NADP+  (cytosol)
   Genes: DWF4

4. CPD (CABBAGE 3); oxygen binding
   Cathasterone + Oxygen_c + Reduced acceptor → Acceptor + H2O_c + Teasterone  (cytosol)
   Genes: CPD

5. CYP90D1 (CYTOCHROME P450, FAMILY 90, SUBFAMILY D, POLYPEPTIDE 1); oxidoreductase, acting on paired donors, with incorporation or reduction of molecular oxygen, NADH or NADPH as one donor, and incorporation of one atom of oxygen / oxygen binding
   Teasterone ⇌ 3-Dehydroteasterone  (cytosol)
   Genes: CYP90D1

6. DWF4 (DWARF 4)
   Campesterol + NADPH + Oxygen_c → 22alpha-Hydroxy-campesterol + H2O_c + NADP+  (cytosol)
   Genes: DWF4

7. BR6OX2/CYP85A2 (BRASSINOSTEROID-6-OXIDASE 2); monooxygenase/ oxygen binding
   6-Deoxocastasterone + Oxygen_c → 6alpha-Hydroxy-castasterone + H2O_c  (cytosol)
   Genes: BR6OX2 or BR6OX1

8. BR6OX2/CYP85A2 (BRASSINOSTEROID-6-OXIDASE 2); monooxygenase/ oxygen binding
   6alpha-Hydroxy-castasterone → Castasterone  (cytosol)
   Genes: BR6OX2 or BR6OX1

9. DWF4 (DWARF 4)
   Campest-4-en-3-one + NADPH + Oxygen_c → 22alpha-Hydroxy-campest-4-en-3-one + H2O_c + NADP+  (cytosol)
   Genes: DWF4

10. DET2 (DE-ETIOLATED 2)
   22alpha-Hydroxy-campest-4-en-3-one + NADPH → 22alpha-Hydroxy-5alpha-campestan-3-one + NADP+  (cytosol)
   Genes: DET2

11. DWF4 (DWARF 4)
   Campestanol + NADPH + Oxygen_c → 6-Deoxocathasterone + H2O_c + NADP+  (cytosol)
   Genes: DWF4

12. CPD (CABBAGE 3); oxygen binding
   6-Deoxocathasterone + Oxygen_c → 6-Deoxoteasterone + H2O_c  (cytosol)
   Genes: CPD

13. CYP90D1 (CYTOCHROME P450, FAMILY 90, SUBFAMILY D, POLYPEPTIDE 1); oxidoreductase, acting on paired donors, with incorporation or reduction of molecular oxygen, NADH or NADPH as one donor, and incorporation of one atom of oxygen / oxygen binding
   6-Deoxoteasterone ⇌ 3-Dehydro-6-deoxoteasterone  (cytosol)
   Genes: CYP90D1

14. BR6OX2/CYP85A2 (BRASSINOSTEROID-6-OXIDASE 2); monooxygenase/ oxygen binding
   3-Dehydro-6-deoxoteasterone + Oxygen_c → 3-Dehydroteasterone + H2O_c  (cytosol)
   Genes: BR6OX2 or BR6OX1

15. BR6OX2/CYP85A2 (BRASSINOSTEROID-6-OXIDASE 2); monooxygenase/ oxygen binding
   6-Deoxoteasterone + Oxygen_c → H2O_c + Teasterone  (cytosol)
   Genes: BR6OX2 or BR6OX1

16. BR6OX2/CYP85A2 (BRASSINOSTEROID-6-OXIDASE 2); monooxygenase/ oxygen binding
   6-Deoxotyphasterol + Oxygen_c → H2O_c + Typhasterol  (cytosol)
   Genes: BR6OX2 or BR6OX1